A KEGG organism pathway
Organism: Allochromatium vinosum (Prokaryotes > Bacteria > other Gammaproteobacteria > Allochromatium)
The steps and any description are KEGG's general ones. This genome's genes are matched to them by orthology.

[Reactions]
* Nitrogen => Ammonia. 16 ATP + Nitrogen + 8 Reduced ferredoxin + 8 H+ + 16 H2O <=> 16 Orthophosphate + 16 ADP + 8 Oxidized ferredoxin + 2 Ammonia + Hydrogen (R05185, EC 1.18.6.1). Catalysed by nitrogenase molybdenum-iron protein alpha chain: Alvin_1880; nitrogenase iron protein NifH: Alvin_1881; nitrogenase molybdenum-iron protein beta chain: Alvin_1879.

The pathway described above: Nitrogen cycle - Allochromatium vinosum
KEGG pathway alv01310
Class: Pathway map

[Modules complete in this genome]
* Nitrogen fixation, nitrogen => ammonia (M00175)
